Selenoamino acid metabolism in Bacillus cereus Rock1 15
Subsystem of AGORA2 Bacillus cereus Rock1 15, a genome-scale metabolic model of Bacillus cereus Rock1 15, version 2.01. It holds 4 reactions and 21 genes.

reaction | equation | compartment | EC | gene rule | PMID
Cystathionine Gamma-Lyase | H2O + selenomethionine <-> 2-Oxobutanoate + Methaneselenol + Ammonium | cytosol | 4.4.1.1 | 526982.3.5572.peg | -
Se-Adenosylselenohomocysteine Hydrolase | H2O + Se-Adenosylselenohomocysteine -> Adenosine + Selenohomocysteine | cytosol | 3.3.1.1 | WP_000844925.1 or BCERE0018_RS15010 or BCERE0018_RS01535 or WP_000816761.1 or WP_000806320.1 or WP_000709539.1 or WP_000798724.1 or BCERE0018_RS20340 or WP_001007256.1 or BCERE0018_RS07470 or BCERE0018_RS13680 or WP_033666292.1 or BCERE0018_RS13675 or WP_000184426.1 | -
Selanocystathionine Beta-Synthase | Selenohomocysteine + L-serine -> H2O + Selenocystathionine | cytosol | 4.2.1.22 | BCERE0018_RS20910 | -
selenocysteine synthase | Selenophosphate + L-Seryl-tRNA(Sec) -> H+ + phosphate + L-Selenocysteinyl-tRNA(Sec) | cytosol | 2.9.1.1 | WP_000975454.1 or WP_000820346.1 or WP_002042012.1 or BCERE0018_RS16950 or BCERE0018_RS24415 | -

Genes: 526982.3.5572.peg, WP_000844925.1, BCERE0018_RS15010, BCERE0018_RS01535, WP_000816761.1, WP_000806320.1, WP_000709539.1, WP_000798724.1, BCERE0018_RS20340, WP_001007256.1, BCERE0018_RS07470, BCERE0018_RS13680, WP_033666292.1, BCERE0018_RS13675, WP_000184426.1, WP_000975454.1, WP_000820346.1, WP_002042012.1, BCERE0018_RS16950, BCERE0018_RS24415, BCERE0018_RS20910